mcadre_results (LewisLabUCSD/iCHO3K): Purine Catabolism
Organism: Homo sapiens
11 reactions and 6 genes.

- Adenosine + H2O + H+ → Inosine + Ammonium in the cytosol. Adenosine deaminase (EC 3.5.4.4), encoded by ADA.
- Inosine + Phosphate ⇌ Hypoxanthine + alpha-D-Ribose 1-phosphate in the cytosol. purine-nucleoside phosphorylase (Inosine) (EC 2.4.2.1, 2.4.2.15), encoded by PNP.
- Deoxyinosine + Phosphate ⇌ 2-Deoxy-D-ribose 1-phosphate + Hypoxanthine in the cytosol. purine-nucleoside phosphorylase (Deoxyinosine) (EC 2.4.2.1, 2.4.2.4), encoded by PNP.
- Deoxyadenosine + Phosphate ⇌ 2-Deoxy-D-ribose 1-phosphate + Adenine in the cytosol. purine-nucleoside phosphorylase (Deoxyadenosine) (EC 2.4.2.1), encoded by PNP.
- Deoxyguanosine + Phosphate ⇌ 2-Deoxy-D-ribose 1-phosphate + Guanine in the cytosol. purine-nucleoside phosphorylase (Deoxyguanosine) (EC 2.4.2.1, 2.4.2.4), encoded by PNP.
- Guanine + H2O + H+ → Ammonium + Xanthine in the cytosol. guanine deaminase (EC 3.5.4.3), encoded by GDA.
- Guanosine + Phosphate ⇌ Guanine + alpha-D-Ribose 1-phosphate in the cytosol. purine-nucleoside phosphorylase (Guanosine) (EC 2.4.2.1, 2.4.2.15), encoded by PNP.
- H2O + IMP → Inosine + Phosphate in the cytosol. 5'-nucleotidase (IMP) (EC 3.1.3.5, 3.1.3.99), encoded by (NT5C2) or (NT5C1B) or (NT5C1B).
- H2O + Hypoxanthine + O2 → Hydrogen peroxide + Xanthine in the peroxisome. xanthine oxidase (EC 1.17.3.2), encoded by XDH.
- H2O + NAD+ + Xanthine → H+ + NADH + Urate in the peroxisome. xanthine dehydrogenase, peroxisomal (EC 1.17.1.4), encoded by XDH.
- H2O + O2 + Xanthine → Hydrogen peroxide + Urate in the peroxisome. xanthine  oxidase,peroxisomal (EC 1.17.3.2), encoded by XDH.